Inorganic Ion Transport and Metabolism in an organism or community that the file does not name
Subsystem of SRR9220114.asm1 (Gibbons-Lab/2021_microbiome_course_data), a genome-scale metabolic model of an organism or community that the file does not name. It holds 105 reactions and 117 genes.
The model file names no subsystems; reactions are grouped by the subsystem or pathway that their identifiers have in BiGG, VMH, KEGG or MetaCyc, so a group may be only a fragment of its pathway.

- Arsenate + 2 Reduced glutathione + 2 H+ -> Arsenite + Oxidized glutathione + H2O in the cytosol. Arsenate reductase (EC 1.20.4.1), encoded by k141_147_38 or (k141_190_179 and k141_284_81).
- Calcium [cytosol] + H+ [periplasm] -> Calcium [periplasm] + H+ [cytosol]. Calcium (Ca+2) transport out via proton antiport (periplasm), encoded by k141_69_20.
- Calcium [cytosol] + Sodium [periplasm] <-> Calcium [periplasm] + Sodium [cytosol]. Calcium / sodium antiporter (1:1), encoded by k141_91_27.
- 2 Coprogen + Reduced FMN -> 2 Coprogen unloaded (no Fe(III)) + 2 Fe2+ + FMN C17H19N4O9P + 2 H+ in the cytosol. Coprogen(Fe(III)) reductase, no gene assigned.
- Coprogen unloaded (no Fe(III)) [cytosol] + H+ [periplasm] -> Coprogen unloaded (no Fe(III)) [periplasm] + H+ [cytosol]. Coprogen unloaded secretion, no gene assigned.
- Coprogen unloaded (no Fe(III)) [periplasm] + H+ [periplasm] -> Coprogen unloaded (no Fe(III)) [extracellular space] + H+ [cytosol]. Coprogen unloaded secretion (extracellular), no gene assigned.
- Fe2+ [cytosol] + H+ [periplasm] -> Fe2+ [periplasm] + H+ [cytosol]. Iron (Fe+2) transport out via proton antiport (periplasm), encoded by k141_4_16.
- ATP [cytosol] + Fe2+ [periplasm] + H2O [cytosol] -> ADP [cytosol] + Fe2+ [cytosol] + H+ [cytosol] + Phosphate [cytosol]. Iron (II) transport via ABC system (periplasm), encoded by k141_190_68 or (k141_305_3 and k141_305_4 and k141_305_5 and k141_305_6).
- Fe2+ [periplasm] + H+ [periplasm] -> Fe2+ [cytosol] + H+ [cytosol]. Iron (II) transport in via proton symport (periplasm), encoded by k141_148_16.
- Fe2+ [periplasm] -> Fe2+ [cytosol]. Iron (+2) transport in via permease (no H+), encoded by k141_76_34.
- 4 Fe2+ + 4 H+ + O2 -> 4 Iron (Fe3+) + 2 H2O in the periplasm. Ferroxidase (EC 1.16.3.1), encoded by k141_201_3 or k141_303_14.
- ATP [cytosol] + Iron (Fe3+) [periplasm] + H2O [cytosol] -> ADP [cytosol] + Iron (Fe3+) [cytosol] + H+ [cytosol] + Phosphate [cytosol]. Iron (III) transport via ABC system (periplasm to cytoplasm) (EC 3.6.3.30), encoded by k141_42_65 or (k141_185_20 and k141_292_19) or (k141_1_31 and k141_42_65) or (k141_292_19 and k141_342_43).
- 4 Cu+ + 4 H+ + O2 -> 4 Copper + 2 H2O in the periplasm. Cuprous Oxidase (Cu+1) (EC 1.16.3), encoded by k141_303_14.
- Copper [periplasm] -> Copper [cytosol]. Copper transport in via permease (no H+), encoded by k141_76_34.
- ATP [cytosol] + Copper [cytosol] + H2O [cytosol] -> ADP [cytosol] + Copper [periplasm] + H+ [cytosol] + Phosphate [cytosol]. Copper (Cu+2) ABC transporter (periplasm) (EC 3.6.3.4), encoded by k141_190_128 or k141_299_33.
- Hydrogen cyanide + Thiosulfate -> H+ + Sulfite + Thiocyanate in the periplasm. Cyanide sulfurtransferase (periplasmic) (EC 2.8.1.1), encoded by k141_314_59 or k141_42_66.
- 2-3-dihydroxybenzoylserine trimer-Fe-III [extracellular space] + H+ [periplasm] -> 2-3-dihydroxybenzoylserine trimer-Fe-III [periplasm] + H+ [cytosol]. 23dhbsz3  Fe III import, encoded by (k141_138_18 and k141_138_19 and k141_216_8 and k141_227_22) or (k141_138_18 and k141_138_19 and k141_216_8 and k141_251_45).
- ATP [cytosol] + 2-3-dihydroxybenzoylserine trimer-Fe-III [periplasm] + H2O [cytosol] -> ADP [cytosol] + 2-3-dihydroxybenzoylserine trimer-Fe-III [cytosol] + H+ [cytosol] + Phosphate [cytosol]. 23dhbsz3 Fe III transport via ABC system periplasm, encoded by k141_251_36 and k141_251_38 and k141_251_39 and k141_251_40.
- 2 2-3-dihydroxybenzoylserine trimer-Fe-III + NADPH -> 2 2-3-dihydroxybenzoylserine trimer + 2 Fe2+ + 3 H+ + NADP+ in the cytosol. Fe(III)-(2,3-dihydroxybenzoylserine)3 reductase via NADPH, encoded by k141_76_9.
- 2-3-dihydroxybenzoylserine trimer + H2O -> 2-3-dihydroxybenzoylserine dimer + 2,3-dihydroxybenzoylserine + H+ in the cytosol. 23DHBS polymer hydrolase, encoded by k141_251_44.
- 2-3-dihydroxybenzoylserine dimer + H2O -> 2 2,3-dihydroxybenzoylserine + H+ in the cytosol. 23DHBS polymer hydrolase, encoded by k141_251_44.
- FADH2 + 2 2-3-dihydroxybenzoylserine trimer-Fe-III -> 2 2-3-dihydroxybenzoylserine trimer + FAD + 2 Fe2+ + 4 H+ in the cytosol. Fe3dhbzs3 Fe III reduction and offloading, encoded by k141_251_44.
- 2 2-3-dihydroxybenzoylserine trimer-Fe-III + Reduced FMN -> 2 2-3-dihydroxybenzoylserine trimer + 2 Fe2+ + FMN C17H19N4O9P + 4 H+ in the cytosol. Fe3dhbzs3 Fe III reduction and offloading, encoded by k141_251_44.
- 2 2-3-dihydroxybenzoylserine trimer-Fe-III + Reduced riboflavin -> 2 2-3-dihydroxybenzoylserine trimer + 2 Fe2+ + 4 H+ + Riboflavin C17H20N4O6 in the cytosol. Fe3dhbzs3 Fe III reduction and offloading, encoded by k141_251_44.
- Reduced FMN + Isethionic acid + O2 -> FMN C17H19N4O9P + Glycolaldehyde + H2O + H+ + Sulfite in the cytosol. FMNH2-dependent monooxygenase (EC 1.14.14.5), encoded by k141_21_27.
- Reduced FMN + Methanesulfonate + O2 -> Formaldehyde + FMN C17H19N4O9P + H2O + H+ + Sulfite in the cytosol. FMNH2-dependent monooxygenase (methanesulfonate) (EC 1.14.14.34, 1.14.14.5), encoded by k141_21_27.
- Ethanesulfonate + Reduced FMN + O2 -> Acetaldehyde + FMN C17H19N4O9P + H2O + H+ + Sulfite in the cytosol. FMNH2-dependent monooxygenase (ethanesulfonate), encoded by k141_21_27.
- Butanesulfonate + Reduced FMN + O2 -> Butanal + FMN C17H19N4O9P + H2O + H+ + Sulfite in the cytosol. FMNH2-dependent monooxygenase (butanesulfonate) (EC 1.14.14.5), encoded by k141_21_27.
- Reduced FMN + O2 + Sulfoacetate -> FMN C17H19N4O9P + Glyoxylate + H2O + H+ + Sulfite in the cytosol. FMNH2-dependent monooxygenase (sulfoacetate), encoded by k141_21_27.
- 2 Fe(III)dicitrate + NADPH -> 4 Citrate + 2 Fe2+ + H+ + NADP+ in the cytosol. Ferric-dicitrate reductase via nadph, encoded by k141_76_9.
- ATP [cytosol] + Fe(III)dicitrate [periplasm] + H2O [cytosol] -> ADP [cytosol] + 2 Citrate [cytosol] + Iron (Fe3+) [cytosol] + H+ [cytosol] + Phosphate [cytosol]. Iron transport from ferric-dicitrate via ABC system (periplasm), encoded by k141_37_18 or (k141_22_33 and k141_22_34) or (k141_37_18 and k141_37_19 and k141_37_20) or (k141_97_4 and k141_97_5 and k141_97_6 and k141_97_7).
- ATP [cytosol] + Ferric 2,3-dihydroxybenzoylserine [periplasm] + H2O [cytosol] -> ADP [cytosol] + Ferric 2,3-dihydroxybenzoylserine [cytosol] + H+ [cytosol] + Phosphate [cytosol]. Ferric 2,3-dihydroxybenzoylserine transport via ABC system (periplasm), encoded by k141_251_36 and k141_251_38 and k141_251_39 and k141_251_40.
- Ferric 2,3-dihydroxybenzoylserine -> 2,3-dihydroxybenzoylserine + Iron (Fe3+) in the cytosol. Release of Fe(III) from ferric 2,3-dihydroxybenzoylserine, no gene assigned.
- ATP [cytosol] + Fe(III)hydroxamate [periplasm] + H2O [cytosol] -> ADP [cytosol] + Fe(III)hydroxamate [cytosol] + H+ [cytosol] + Phosphate [cytosol]. Ferric-dicitrate transport via ABC system (periplasm), encoded by k141_37_18 and k141_37_19 and k141_37_20.
- 2 Fe(III)hydroxamate + Reduced FMN -> 2 Fe2+ + 2 Fe(III)hydoxamate, unloaded + FMN C17H19N4O9P + 2 H+ in the cytosol. Fe(III)hydroxamate reductase, no gene assigned.
- Fe(III)hydoxamate, unloaded [cytosol] + H+ [periplasm] -> Fe(III)hydoxamate, unloaded [periplasm] + H+ [cytosol]. Fe(III)hydroxamate unloaded secretion, no gene assigned.
- Fe(III)hydoxamate, unloaded [periplasm] + H+ [periplasm] -> Fe(III)hydoxamate, unloaded [extracellular space] + H+ [cytosol]. Fe(III)hydroxamate unloaded secretion (extracellular), no gene assigned.
- ATP [cytosol] + Fe-enterobactin [periplasm] + H2O [cytosol] -> ADP [cytosol] + Fe-enterobactin [cytosol] + H+ [cytosol] + Phosphate [cytosol]. Fe-enterobactin transport via ABC system (periplasm) (EC 3.6.3.34), encoded by k141_251_36 and k141_251_38 and k141_251_39 and k141_251_40.
- Fe-enterobactin + 3 H2O -> 3 2,3-dihydroxybenzoylserine + Iron (Fe3+) + 2 H+ in the cytosol. Enterochelin Esterase (Fe containing), encoded by k141_251_44.
- Fe-enterobactin + H2O + H+ -> 2-3-dihydroxybenzoylserine trimer-Fe-III in the cytosol. Enterochelin Esterase (Fe containing), encoded by k141_251_44.
- FADH2 + 2 Fe-enterobactin -> 2 Enterochelin + FAD + 2 Fe2+ + 2 H+ in the cytosol. Fe-enterobactin reduction (Fe(III)-unloading), encoded by k141_251_44.
- Enterochelin + 3 H2O -> 3 2,3-dihydroxybenzoylserine + 2 H+ in the cytosol. Enterochelin Esterase (EC 3.1.1), encoded by k141_251_44.
- Enterochelin + H2O -> 2-3-dihydroxybenzoylserine trimer in the cytosol. Enterobactin hydrolase, encoded by k141_251_44.
- 2 Fe-enterobactin + Reduced FMN -> 2 Enterochelin + 2 Fe2+ + FMN C17H19N4O9P + 2 H+ in the cytosol. Fe-enterobactin reduction (Fe(III)-unloading), encoded by k141_251_44.
- 2 Fe-enterobactin + Reduced riboflavin -> 2 Enterochelin + 2 Fe2+ + 2 H+ + Riboflavin C17H20N4O6 in the cytosol. Fe-enterobactin reduction (Fe(III)-unloading), encoded by k141_251_44.
- 2 Fe-enterobactin + NADPH -> 2 Enterochelin + 2 Fe2+ + H+ + NADP+ in the cytosol. Fe-enterobactin reduction via nadph, encoded by k141_76_9.
- Enterochelin [periplasm] + H+ [periplasm] -> Enterochelin [extracellular space] + H+ [cytosol]. Enterochelin transport (secretion periplasm), encoded by k141_76_41.
- ATP [cytosol] + Generic ferrioxamine-Fe-III [periplasm] + H2O [cytosol] -> ADP [cytosol] + Generic ferrioxamine-Fe-III [cytosol] + H+ [cytosol] + Phosphate [cytosol]. Ferroxamine transport via ABC system (periplasm), encoded by k141_37_18 or (k141_22_33 and k141_22_34) or (k141_37_18 and k141_37_19 and k141_37_20).
- FADH2 + 2 Generic ferrioxamine-Fe-III -> FAD + 2 Fe2+ + 2 Ferroxamine minus Fe(3) + 2 H+ in the cytosol. Ferroxamine reductase, encoded by k141_185_45 or k141_78_89.
- Ferroxamine minus Fe(3) [cytosol] + H+ [periplasm] -> Ferroxamine minus Fe(3) [periplasm] + H+ [cytosol]. Ferroxamine (minus Fe3) secretion (to periplasm), no gene assigned.
- Ferroxamine minus Fe(3) [periplasm] + H+ [periplasm] -> Ferroxamine minus Fe(3) [extracellular space] + H+ [cytosol]. Ferroxamine (minus Fe3) secretion (to extracellular), no gene assigned.
- 2 Generic ferrioxamine-Fe-III + Reduced FMN -> 2 Fe2+ + 2 Ferroxamine minus Fe(3) + FMN C17H19N4O9P + 2 H+ in the cytosol. Ferroxamine reductase, encoded by k141_185_45 or k141_78_89.
- 2 Generic ferrioxamine-Fe-III + Reduced riboflavin -> 2 Fe2+ + 2 Ferroxamine minus Fe(3) + 2 H+ + Riboflavin C17H20N4O6 in the cytosol. Ferroxamine reductase, encoded by k141_185_45 or k141_78_89.
- ATP [cytosol] + H2O [cytosol] + Mercury charged 2 [cytosol] -> ADP [cytosol] + H+ [cytosol] + Mercury charged 2 [periplasm] + Phosphate [cytosol]. Mercury (Hg+2) ABC transporter (periplasm), encoded by k141_190_128.
- H+ [periplasm] + Mercury charged 2 [cytosol] -> H+ [cytosol] + Mercury charged 2 [periplasm]. Mercury (Hg+2) transport out via proton antiport (periplasm), encoded by k141_4_16.
- Magnesium [periplasm] -> Magnesium [cytosol]. Magnesium (+2) transport in via diffusion, encoded by k141_314_85 or k141_78_50.
- ATP [cytosol] + H2O [cytosol] + Magnesium [periplasm] -> ADP [cytosol] + H+ [cytosol] + Magnesium [cytosol] + Phosphate [cytosol]. Magnesium (Mg+2) ABC transporter (ubtake, periplasm) (EC 3.6.3.2), encoded by k141_149_12 or k141_273_9.
- ATP [cytosol] + H2O [cytosol] + Molybdate [periplasm] -> ADP [cytosol] + H+ [cytosol] + Molybdate [cytosol] + Phosphate [cytosol]. Molybdate transport via ABC system (periplasm) (EC 3.6.3.29), encoded by k141_264_15 or (k141_264_15 and k141_264_16) or (k141_264_14 and k141_264_15 and k141_264_16) or (k141_292_19 and k141_292_20 and k141_292_21) or (k141_292_19 and k141_292_20 and k141_292_21 and k141_292_22) or (k141_292_19 and k141_292_20 and k141_292_21 and k141_4_19).
- Nitrous oxide [periplasm] <-> Nitrous oxide [cytosol]. Nitrious oxide transport (diffusion), spontaneous (no gene).
- 3 H+ [periplasm] + 2 Sodium [cytosol] -> 3 H+ [cytosol] + 2 Sodium [periplasm]. Sodium proton antiporter (H:NA is 1.5) (periplasm), encoded by k141_22_18.
- 2 H+ [periplasm] + Sodium [cytosol] -> 2 H+ [cytosol] + Sodium [periplasm]. Sodium proton antiporter (H:NA is 2) (periplasm), encoded by k141_342_95.
- H+ [periplasm] + Sodium [cytosol] -> H+ [cytosol] + Sodium [periplasm]. Sodium transport out via proton antiport (cytoplasm to periplasm), encoded by k141_150_118 or k141_190_13 or k141_22_25 or k141_264_98 or k141_306_2 or k141_69_20.
- Ammonium [periplasm] <-> Ammonium [cytosol]. Ammonia reversible transport (periplasm), encoded by k141_301_10 (can also be spontaneous).
- Nitric oxide [periplasm] <-> Nitric oxide [cytosol]. NO transport (diffusion), spontaneous (no gene).
- O2 [periplasm] <-> O2 [cytosol]. O2 transport via diffusion (periplasm), spontaneous (no gene).
- H+ [periplasm] + Phosphate [periplasm] -> H+ [cytosol] + Phosphate [cytosol]. Phosphate reversible transport via symport (periplasm), encoded by k141_138_2 or k141_190_158.
- Phosphate [cytosol] -> Phosphate [periplasm]. Phosphate export via facillated diffusion (periplasm), encoded by k141_103_9.
- ATP [cytosol] + H2O [cytosol] + Phosphate [periplasm] -> ADP [cytosol] + H+ [cytosol] + 2 Phosphate [cytosol]. Phosphate transport via ABC system (uptake, periplasm) (EC 3.6.3.27), encoded by (k141_24_24 and k141_24_25 and k141_24_26) or (k141_24_23 and k141_24_24 and k141_24_25 and k141_24_26) or (k141_190_86 and k141_24_23 and k141_24_24 and k141_24_25 and k141_24_26).
- ATP [cytosol] + H2O [cytosol] + Salmochelin-S4-Fe-III [periplasm] -> ADP [cytosol] + H+ [cytosol] + Phosphate [cytosol] + Salmochelin-S4-Fe-III [cytosol]. Salmochelin S4 Fe III transport via ABC system periplasm, encoded by k141_251_36 and k141_251_38 and k141_251_39 and k141_251_40.
- Reduced FMN + 2 Salmochelin-S4-Fe-III -> 2 Fe2+ + FMN C17H19N4O9P + 4 H+ + 2 Salmochelin-S4 in the cytosol. Salmochelin S4 Fe III reduction Fe III unloading, no gene assigned.
- H+ [periplasm] + Salmochelin-S4 [periplasm] -> H+ [cytosol] + Salmochelin-S4 [extracellular space]. Salmochelin S4 transport secretion periplasm, no gene assigned.
- Selenite [extracellular space] <-> Selenite [cytosol]. Selenite transport via diffusion, cytosol, no gene assigned.
- ATP [cytosol] + H2O [cytosol] + Selenate [periplasm] -> ADP [cytosol] + H+ [cytosol] + Phosphate [cytosol] + Selenate [cytosol]. Selenatenate transport via ABC system (periplasm), encoded by (k141_21_25 and k141_21_26 and k141_21_28) or (k141_291_20 and k141_291_21 and k141_291_22) or (k141_292_19 and k141_292_21 and k141_4_19) or (k141_292_19 and k141_292_20 and k141_292_21 and k141_292_22) or (k141_292_19 and k141_292_20 and k141_292_21 and k141_4_19).
- Menaquinol 8 + Selenate -> H2O + Menaquinone 8 + Selenite in the cytosol. Selenate reductase, encoded by k141_304_5 or (k141_172_22 and k141_172_23) or (k141_172_22 and k141_172_23 and k141_172_24 and k141_172_25).
- 2 H+ [periplasm] + Selenate [periplasm] -> 2 H+ [cytosol] + Selenate [cytosol]. Selenate transport via proton symport (periplasm), encoded by k141_292_19 and k141_292_20 and k141_292_21 and k141_292_22.
- ATP [cytosol] + H2O [cytosol] + Selenite [periplasm] -> ADP [cytosol] + H+ [cytosol] + Phosphate [cytosol] + Selenite [cytosol]. Selenite ABC transporter (periplasm), encoded by (k141_292_19 and k141_292_20 and k141_292_21 and k141_292_22) or (k141_292_19 and k141_292_20 and k141_292_21 and k141_4_19).
- H+ [periplasm] + Selenite [periplasm] -> H+ [cytosol] + Selenite [cytosol]. Selenite transport via proton symport (periplasm), encoded by k141_292_19 and k141_292_20 and k141_292_21 and k141_292_22.
- H+ [periplasm] + Sulfate [periplasm] -> H+ [cytosol] + Sulfate [cytosol]. Sulfate transport in via proton symport (periplasm to cytoplasm), encoded by k141_179_11 or k141_292_11.
- ATP [cytosol] + H2O [cytosol] + Sulfate [periplasm] -> ADP [cytosol] + H+ [cytosol] + Phosphate [cytosol] + Sulfate [cytosol]. Sulfate transport via ABC system (periplasm) (EC 3.6.3.25), encoded by (k141_264_14 and k141_264_15 and k141_264_16) or (k141_292_19 and k141_292_20 and k141_292_21) or (k141_292_19 and k141_292_20 and k141_292_21 and k141_292_22) or (k141_292_19 and k141_292_20 and k141_292_21 and k141_4_19).
- ATP [cytosol] + H2O [cytosol] + Thiosulfate [periplasm] -> ADP [cytosol] + H+ [cytosol] + Phosphate [cytosol] + Thiosulfate [cytosol]. Thiosulfate transport via ABC system (periplasm) (EC 3.6.3.25), encoded by (k141_292_19 and k141_292_20 and k141_292_21) or (k141_292_19 and k141_292_20 and k141_292_21 and k141_292_22) or (k141_292_19 and k141_292_20 and k141_292_21 and k141_4_19).
- ATP [cytosol] + Cadmium [cytosol] + H2O [cytosol] -> ADP [cytosol] + Cadmium [periplasm] + H+ [cytosol] + Phosphate [cytosol]. Cadmium (Cd+2) ABC transporter (periplasm) (EC 3.6.3.3, 3.6.3.46), encoded by k141_190_128.
- Cadmium [periplasm] -> Cadmium [cytosol]. Cadmium (+2) transport in via permease (no H+), encoded by k141_76_34.
- Cadmium [cytosol] + H+ [periplasm] -> Cadmium [periplasm] + H+ [cytosol]. Cadmium (Cd+2) transport out via proton antiport (periplasm), encoded by k141_264_3 or k141_4_16.
- 2 Chloride [cytosol] + H+ [periplasm] -> 2 Chloride [periplasm] + H+ [cytosol]. Chloride transport out via proton antiport (2:1) (periplasm), encoded by k141_172_20 or k141_37_22.
- Chloride [periplasm] -> Chloride [cytosol]. Chloride ion transport in via diffusion (periplasm), encoded by k141_172_20.
- ATP [cytosol] + Co2+ [cytosol] + H2O [cytosol] -> ADP [cytosol] + Co2+ [periplasm] + H+ [cytosol] + Phosphate [cytosol]. Cobalt (Co+2) ABC transporter (periplasm), encoded by k141_190_128 or (k141_235_10 and k141_293_14).
- Co2+ [periplasm] -> Co2+ [cytosol]. Cobalt transport in via permease (no H+), encoded by k141_314_85 or k141_76_34 or k141_78_50.
- Co2+ [cytosol] + H+ [periplasm] -> Co2+ [periplasm] + H+ [cytosol]. Cobalt (Co+2) transport out via proton antiport (periplasm), encoded by k141_264_3 or k141_4_16.
- ATP [cytosol] + Co2+ [periplasm] + H2O [cytosol] -> ADP [cytosol] + Co2+ [cytosol] + H+ [cytosol] + Phosphate [cytosol]. Cobalt II transport via ABC system periplasm I, encoded by k141_150_10 or k141_235_10 or (k141_235_10 and k141_293_14).
- ATP [cytosol] + H2O [cytosol] + Potassium [periplasm] -> ADP [cytosol] + H+ [cytosol] + Potassium [cytosol] + Phosphate [cytosol]. Potassium ABC transporter (periplasm) (EC 3.6.3.10, 3.6.3.12), encoded by (k141_308_48 and k141_308_49 and k141_308_50) or (k141_308_47 and k141_308_48 and k141_308_49 and k141_308_50).
- H+ [periplasm] + Potassium [cytosol] -> H+ [cytosol] + Potassium [periplasm]. Potassium transport out via proton antiport (periplasm), encoded by k141_150_90 or k141_190_13 or k141_22_25 or k141_264_98 or k141_306_2 or k141_342_64 or k141_69_20.
- H+ [periplasm] + Potassium [periplasm] -> H+ [cytosol] + Potassium [cytosol]. Potassium transport in via proton symport (periplasm), encoded by k141_102_36 or k141_201_37 or k141_65_1 or (k141_201_37 and k141_314_42) or (k141_201_37 and k141_78_94) or (k141_201_37 and k141_314_42 and k141_78_94).
- H+ [periplasm] + Manganese [cytosol] -> H+ [cytosol] + Manganese [periplasm]. Manganese (Mn+2) transport out via proton antiport (periplasm), encoded by k141_264_3 or k141_4_16.
- Manganese [periplasm] -> Manganese [cytosol]. Manganese transport in via permease (no H+), encoded by k141_76_34.
- ATP [cytosol] + H2O [cytosol] + Manganese [periplasm] -> ADP [cytosol] + H+ [cytosol] + Manganese [cytosol] + Phosphate [cytosol]. Manganese Mn2 transport via ABC system periplasm (EC 3.6.3.35), encoded by k141_322_45 or (k141_322_45 and k141_322_46) or (k141_305_3 and k141_305_4 and k141_305_5) or (k141_305_3 and k141_305_4 and k141_305_5 and k141_305_6).
- ATP [cytosol] + H2O [cytosol] + Nickel [cytosol] -> ADP [cytosol] + H+ [cytosol] + Nickel [periplasm] + Phosphate [cytosol]. Nickle (Ni+2) ABC transporter (periplasm) (EC 3.6.3.24), encoded by k141_190_128 or k141_190_139 or k141_190_140.
- Nickel [periplasm] -> Nickel [cytosol]. Nickel (+2) transport in via permease (no H+), encoded by k141_314_85 or k141_78_50.
- H+ [periplasm] + Nickel [cytosol] -> H+ [cytosol] + Nickel [periplasm]. Nickle (Ni+2) transport out via proton antiport (periplasm), encoded by k141_264_3 or k141_4_16.
- ATP [cytosol] + H2O [cytosol] + Nickel [periplasm] -> ADP [cytosol] + H+ [cytosol] + Nickel [cytosol] + Phosphate [cytosol]. Nickel transport via ABC system (uptake, periplasm) (EC 3.6.3.24), encoded by k141_190_136 or k141_273_9 or (k141_235_10 and k141_293_14) or (k141_190_136 and k141_190_137 and k141_190_138 and k141_190_139 and k141_190_140).
- H+ [periplasm] + Nitrite [periplasm] -> H+ [cytosol] + Nitrite [cytosol]. Nitrite transport in via proton symport, reversible (periplasm), encoded by k141_136_5 or k141_163_13 or k141_190_30 or k141_69_12.
- Nitrite [cytosol] + Nitrate [periplasm] -> Nitrite [periplasm] + Nitrate [cytosol]. Nitrate transport in via nitrite antiport (periplasm), encoded by k141_136_5 or k141_69_12.
- ATP [cytosol] + H2O [cytosol] + Zinc [cytosol] -> ADP [cytosol] + H+ [cytosol] + Phosphate [cytosol] + Zinc [periplasm]. Zinc (Zn+2) ABC transporter, efflux (periplasm) (EC 3.6.3.5), encoded by k141_190_128.
- Zinc [periplasm] -> Zinc [cytosol]. Zinc transport in via permease (no H+), encoded by k141_76_34.
- H+ [periplasm] + Zinc [cytosol] -> H+ [cytosol] + Zinc [periplasm]. Zinc (Zn+2) transport out via proton antiport (periplasm), encoded by k141_264_3 or k141_4_16.
- ATP [cytosol] + H2O [cytosol] + Zinc [periplasm] -> ADP [cytosol] + H+ [cytosol] + Phosphate [cytosol] + Zinc [cytosol]. Zinc (Zn+2) transport via ABC system (periplasm) (EC 3.6.3.5), encoded by k141_322_45 or (k141_322_44 and k141_322_46) or (k141_322_45 and k141_322_46) or (k141_322_44 and k141_322_45 and k141_322_46).